Tyrosine metabolism in Streptococcus agalactiae GB00679
Subsystem of AGORA2 Streptococcus agalactiae GB00679, a genome-scale metabolic model of Streptococcus agalactiae GB00679, version 2.01. It holds 3 reactions and 8 genes.

1. 3, 4-Dihydroxyphenylethyleneglycol:NAD+ Oxidoreductase (34DHOXPEGOX), EC 1.1.1.1
   3,4-Dihydroxymandelaldehyde + H+ + NADH ⇌ 3,4-Dihydroxyphenylethyleneglycol + NAD+  (cytosol)
   Genes: SAG0339_RS113035 or SAG0339_RS113420 or QOR44_RS07990 or SAG0339_RS119970

2. ATP:[protein]-L-tyrosine O-phosphotransferase (receptor-type) (PTPT)
   ATP + H+ + Protein tyrosine ⇌ Protein Tyrosine Phosphate + ADP  (cytosol)
   Genes: WP_001215138.1 or WP_000884290.1

3. Tyrosine Transaminase (TYRTA), EC 2.6.1.1, 2.6.1.5, 2.6.1.57, 2.6.1.9
   2-Oxoglutarate + L-tyrosine ⇌ 3-(4-hydroxyphenyl)pyruvate + L-glutamate  (cytosol)
   Genes: 1154930.3.1418_21.peg or 1154930.3.1557_18.peg

Genes: SAG0339_RS113035, SAG0339_RS113420, QOR44_RS07990, SAG0339_RS119970, WP_001215138.1, WP_000884290.1, 1154930.3.1418_21.peg, 1154930.3.1557_18.peg